C5-Branched dibasic acid metabolism in Gemmatimonas aurantiaca (strain T-27 / DSM 14586 / JCM 11422 / NBRC 100505)
Subsystem of Path2Models BMID000000140694, a genome-scale metabolic model of Gemmatimonas aurantiaca (strain T-27 / DSM 14586 / JCM 11422 / NBRC 100505). It holds 1 reaction.
The model assigns no subsystems; reactions are grouped by the KEGG pathway of their KEGG reaction, so a group may be only a fragment of its pathway. Arrows are two-way because the pipeline did not curate directions.

1. pyruvate:pyruvate acetaldehydetransferase (decarboxylating), EC 2.2.1.6, 4.1.3.18
   H(+) + 2 pyruvate <=> CO(2) + 2-acetyllactate  (intracellular)
   KEGG R00006, R00226